Thiamine metabolism in Gardnerella vaginalis
Subsystem of 2702.335 (emmamglass/Gardnerella_Pangenome), a genome-scale metabolic model of Gardnerella vaginalis. It holds 8 reactions and 6 genes.
The model file names no subsystems; reactions are grouped by the subsystem or pathway that their identifiers have in BiGG, VMH, KEGG or MetaCyc, so a group may be only a fragment of its pathway.
The model names genes by KEGG entries, such as gva:HMPREF0424_1158. These are probably homologs, not this organism's own genes.

1. Hydroxyethylthiazole Kinase, EC 2.7.1.50
   4-Methyl-5--2-hydroxyethyl-thiazole + ATP <-> 4-Methyl-5--2-phosphoethyl-thiazole + ADP + H+  (cytosol)
   Genes: gva:HMPREF0424_1158

2. glycine oxidase, EC 1.4.3.19
   Glycine -> Iminoglycine + 2 H+  (cytosol)
   Genes: gva:HMPREF0424_1286

3. Hydroxymethylpyrimidine Kinase (Phosphorylating), EC 2.7.1.49
   Toxopyrimidine + ATP <-> ADP + H+ + 4-Amino-5-phosphomethyl-2-methylpyrimidine  (cytosol)
   Genes: gva:HMPREF0424_1159

4. Hydroxymethylpyrimidine Phosphokinase, EC 2.7.4.7
   4-Amino-5-phosphomethyl-2-methylpyrimidine + ATP <-> 4-Amino-2-methyl-5-diphosphomethylpyrimidine + ADP  (cytosol)
   Genes: gva:HMPREF0424_1159

5. rxn02485
   Toxopyrimidine -> AIR  (cytosol)
   Genes: gva:HMPREF0424_0892

6. Thiamine Pyrophosphokinase, EC 2.7.6.2
   Thiamin + ATP <-> TPP + AMP + H+  (cytosol)
   Genes: gva:HMPREF0424_0473

7. Thiamin Diphosphate Phosphohydrolase, EC 3.6.1.15
   H2O + TPP <-> Phosphate + H+ + Thiamine phosphate  (cytosol)
   Genes: psuu:Psuf_007680

8. Rxnqt-4191.D, EC 3.1.3.-, 3.1.3.100, 3.1.3.2
   Thiamine phosphate + H2O -> Phosphate + H+ + Thiamin  (cytosol)
   Genes: psuu:Psuf_007680

Genes: gva:HMPREF0424_1158, gva:HMPREF0424_0473, gva:HMPREF0424_1286, gva:HMPREF0424_1159, psuu:Psuf_007680, gva:HMPREF0424_0892